Inorganic Ion Transport and Metabolism in an organism or community that the file does not name
Subsystem of iEco1344_EDL933 (laurashub/BMI206IndividualProject), a genome-scale metabolic model of an organism or community that the file does not name. It holds 105 reactions and 72 genes.

reaction | equation | compartment | EC | gene rule | PMID
silver transport out via proton antiport | silver [cytosol] + H+ [extracellular] → silver [extracellular] + H+ [cytosol] | several | - | Z0711 and Z0712 and Z0713 and Z0714 | -
aerobactin Fe-loading reaction (spontaneous) | aerobactin minus Fe3 + Fe3+ → Aerobactin | extracellular | - | none (spontaneous) | -
aerobactin reductase | 2 Aerobactin + Flavin adenine dinucleotide reduced → 2 aerobactin minus Fe3 + Flavin adenine dinucleotide oxidized + 2 Fe2+ + 2 H+ | cytosol | - | NONE | -
aerobactin secretion (to periplasm) | aerobactin minus Fe3 [cytosol] + H+ [periplasm] → aerobactin minus Fe3 [periplasm] + H+ [cytosol] | several | - | NONE | -
iron (Fe+2) transport out via proton antiport (periplasm) | Fe2+ [cytosol] + H+ [periplasm] → Fe2+ [periplasm] + H+ [cytosol] | several | - | Z5459 | -
iron (II) transport via ABC system (periplasm) | ATP [cytosol] + Fe2+ [periplasm] + H2O [cytosol] → ADP [cytosol] + Fe2+ [cytosol] + H+ [cytosol] + Phosphate [cytosol] | several | - | (Z4764) or (Z4763) | -
iron (II) transport in via proton symport (periplasm) | Fe2+ [periplasm] + H+ [periplasm] → Fe2+ [cytosol] + H+ [cytosol] | several | - | Z3658 | -
iron (+2) transport in via permease (no H+) | Fe2+ [periplasm] → Fe2+ [cytosol] | several | - | Z4397 | -
ferroxidase | 4 Fe2+ + 4 H+ + O2 → 4 Fe3+ + 2 H2O | periplasm | 1.16.3.1 | Z0133 | -
iron (III) transport via ABC system (periplasm to cytoplasm) | ATP [cytosol] + Fe3+ [periplasm] + H2O [cytosol] → ADP [cytosol] + Fe3+ [cytosol] + H+ [cytosol] + Phosphate [cytosol] | several | - | NONE | -
aerobactin reductase | 2 Aerobactin + Reduced FMN → 2 aerobactin minus Fe3 + 2 Fe2+ + FMN + 2 H+ | cytosol | - | NONE | -
aerobactin reductase | 2 Aerobactin + Reduced riboflavin → 2 aerobactin minus Fe3 + 2 Fe2+ + 2 H+ + Riboflavin | cytosol | - | NONE | -
arsenate reductase | arsenate + 2 Reduced glutathione → arsenite + Oxidized glutathione + H2O | cytosol | - | Z1701 and Z4905 | -
calcium (Ca+2) transport out via proton antiport (periplasm) | Calcium [cytosol] + H+ [periplasm] → Calcium [periplasm] + H+ [cytosol] | several | - | Z1991 | -
calcium / sodium antiporter (1:1) | Calcium [cytosol] + Sodium [periplasm] ⇌ Calcium [periplasm] + Sodium [cytosol] | several | - | Z4559 | -
chloride transport out via proton antiport (2:1) (periplasm) | 2 Chloride [periplasm] + H+ [cytosol] → 2 Chloride [cytosol] + H+ [periplasm] | several | - | (Z2583) or (Z0166) | -
coprogen(Fe(III)) reductase | 2 coprogen + Flavin adenine dinucleotide reduced → 2 coprogen unloaded (no Fe(III)) + Flavin adenine dinucleotide oxidized + 2 Fe2+ + 2 H+ | cytosol | - | NONE | -
coprogen unloaded secretion | coprogen unloaded (no Fe(III)) [cytosol] + H+ [periplasm] → coprogen unloaded (no Fe(III)) [periplasm] + H+ [cytosol] | several | - | NONE | -
coprogen unloaded secretion (extracellular) | coprogen unloaded (no Fe(III)) [periplasm] + H+ [periplasm] → coprogen unloaded (no Fe(III)) [extracellular] + H+ [cytosol] | several | - | NONE | -
coprogen Fe-loading reaction (spontaneaous) | coprogen unloaded (no Fe(III)) + Fe3+ → coprogen | extracellular | - | none (spontaneous) | -
coprogen(Fe(III)) reductase | 2 coprogen + Reduced FMN → 2 coprogen unloaded (no Fe(III)) + 2 Fe2+ + FMN + 2 H+ | cytosol | - | NONE | -
coprogen(Fe(III)) reductase | 2 coprogen + Reduced riboflavin → 2 coprogen unloaded (no Fe(III)) + 2 Fe2+ + 2 H+ + Riboflavin | cytosol | - | NONE | -
Copper (Cu +1) ABC transporter (periplasm) | ATP [cytosol] + Cu+ [cytosol] + H2O [cytosol] → ADP [cytosol] + Cu+ [periplasm] + H+ [cytosol] + Phosphate [cytosol] | several | - | Z0604 | -
Cuprous Oxidase (Cu+1) | 4 Cu+ + 4 H+ + O2 → 4 Cu2+ + 2 H2O | periplasm | - | Z0133 | -
copper transport in via permease (no H+) | Cu2+ [periplasm] → Cu2+ [cytosol] | several | - | Z4397 | -
Copper (Cu+2) ABC transporter (periplasm) | ATP [cytosol] + Cu2+ [cytosol] + H2O [cytosol] → ADP [cytosol] + Cu2+ [periplasm] + H+ [cytosol] + Phosphate [cytosol] | several | - | Z4843 | -
Cyanide sulfurtransferase (periplasmic) | Hydrogen cyanide + Thiosulfate → H+ + Sulfite + Thiocyanate | periplasm | 2.8.1.1 | Z2477 | -
FMNH2-dependent monooxygenase | Reduced FMN + Isethionic acid + O2 → FMN + Glycolaldehyde + H2O + H+ + Sulfite | cytosol | - | Z1283 | -
FMNH2-dependent monooxygenase (methanesulfonate) | Reduced FMN + methanesulfonate + O2 → Formaldehyde + FMN + H2O + H+ + Sulfite | cytosol | - | Z1283 | -
FMNH2-dependent monooxygenase (ethanesulfonate) | ethanesulfonate + Reduced FMN + O2 → Acetaldehyde + FMN + H2O + H+ + Sulfite | cytosol | - | Z1283 | -
FMNH2-dependent monooxygenase (butanesulfonate) | butanesulfonate + Reduced FMN + O2 → Butanal + FMN + H2O + H+ + Sulfite | cytosol | - | Z1283 | -
FMNH2-dependent monooxygenase (sulfoacetate) | Reduced FMN + O2 + sulfoacetate → FMN + Glyoxylate + H2O + H+ + Sulfite | cytosol | - | Z1283 | -
ferric 2,3-dihydroxybenzoylserine transport via ABC system (periplasm) | ATP [cytosol] + ferric 2,3-dihydroxybenzoylserine [periplasm] + H2O [cytosol] → ADP [cytosol] + ferric 2,3-dihydroxybenzoylserine [cytosol] + H+ [cytosol] + Phosphate [cytosol] | several | - | (Z0729 and Z0731 and Z0732 and Z0734) or (Z1964 and Z1965) | -
release of Fe(III) from ferric 2,3-dihydroxybenzoylserine | ferric 2,3-dihydroxybenzoylserine → 2,3-dihydroxybenzoylserine + Fe3+ | cytosol | - | NONE | -
ferric-dicitrate transport via ABC system (periplasm) | ATP [cytosol] + Fe(III)hydroxamate [periplasm] + H2O [cytosol] → ADP [cytosol] + Fe(III)hydroxamate [cytosol] + H+ [cytosol] + Phosphate [cytosol] | several | - | Z0162 and Z0163 and Z0164 | -
Fe(III)hydroxamate reductase | Flavin adenine dinucleotide reduced + 2 Fe(III)hydroxamate → Flavin adenine dinucleotide oxidized + 2 Fe2+ + 2 Fe(III)hydoxamate, unloaded + 2 H+ | cytosol | - | NONE | -
Fe(III)hydroxamate unloaded secretion | Fe(III)hydoxamate, unloaded [cytosol] + H+ [periplasm] → Fe(III)hydoxamate, unloaded [periplasm] + H+ [cytosol] | several | - | NONE | -
Fe(III)hydroxamate unloaded secretion (extracellular) | Fe(III)hydoxamate, unloaded [periplasm] + H+ [periplasm] → Fe(III)hydoxamate, unloaded [extracellular] + H+ [cytosol] | several | - | NONE | -
Fe(III) hydroxamate Fe-loading reaction (spontaneaous) | Fe3+ + Fe(III)hydoxamate, unloaded → Fe(III)hydroxamate | extracellular | - | none (spontaneous) | -
Fe(III)hydroxamate reductase | 2 Fe(III)hydroxamate + Reduced FMN → 2 Fe2+ + 2 Fe(III)hydoxamate, unloaded + FMN + 2 H+ | cytosol | - | NONE | -
Fe(III)hydroxamate reductase | 2 Fe(III)hydroxamate + Reduced riboflavin → 2 Fe2+ + 2 Fe(III)hydoxamate, unloaded + 2 H+ + Riboflavin | cytosol | - | NONE | -
ferrichrome transport via ABC system (periplasm) | ATP [cytosol] + Ferrichrome [periplasm] + H2O [cytosol] → ADP [cytosol] + Ferrichrome [cytosol] + H+ [cytosol] + Phosphate [cytosol] | several | - | Z0162 and Z0163 and Z0164 | -
Ferrichrome reductase | Flavin adenine dinucleotide reduced + 2 Ferrichrome → Flavin adenine dinucleotide oxidized + 2 Fe2+ + 2 Ferrichrome minus Fe(III) + 2 H+ | cytosol | - | NONE | -
ferrichrome (minus Fe) secretion (to periplasm) | Ferrichrome minus Fe(III) [cytosol] + H+ [periplasm] → Ferrichrome minus Fe(III) [periplasm] + H+ [cytosol] | several | - | NONE | -
ferrichrome (minus Fe) secretion (to extracellular) | Ferrichrome minus Fe(III) [periplasm] + H+ [periplasm] → Ferrichrome minus Fe(III) [extracellular] + H+ [cytosol] | several | - | NONE | -
ferrichrome Fe(III)-loading reaction (spontaneous) | Fe3+ + Ferrichrome minus Fe(III) → Ferrichrome | extracellular | - | none (spontaneous) | -
Ferrichrome reductase | 2 Ferrichrome + Reduced FMN → 2 Fe2+ + 2 Ferrichrome minus Fe(III) + FMN + 2 H+ | cytosol | - | NONE | -
Ferrichrome reductase | 2 Ferrichrome + Reduced riboflavin → 2 Fe2+ + 2 Ferrichrome minus Fe(III) + 2 H+ + Riboflavin | cytosol | - | NONE | -
Fe-enterobactin transport via ABC system (periplasm) | ATP [cytosol] + Fe-enterobactin [periplasm] + H2O [cytosol] → ADP [cytosol] + Fe-enterobactin [cytosol] + H+ [cytosol] + Phosphate [cytosol] | several | - | Z0729 and Z0731 and Z0732 and Z0734 | -
Enterochelin Esterase (Fe containing) | Fe-enterobactin + 3 H2O → 3 2,3-dihydroxybenzoylserine + Fe3+ + 3 H+ | cytosol | - | Z0725 | -
Fe-enterobactin reduction (Fe(III)-unloading) | Flavin adenine dinucleotide reduced + 2 Fe-enterobactin → 2 Enterochelin + Flavin adenine dinucleotide oxidized + 2 Fe2+ + 2 H+ | cytosol | - | NONE | -
Enterochelin Esterase | Enterochelin + 3 H2O → 3 2,3-dihydroxybenzoylserine + 3 H+ | cytosol | - | Z0725 | -
Fe-enterobactin reduction (Fe(III)-unloading) | 2 Fe-enterobactin + Reduced FMN → 2 Enterochelin + 2 Fe2+ + FMN + 2 H+ | cytosol | - | NONE | -
Fe-enterobactin reduction (Fe(III)-unloading) | 2 Fe-enterobactin + Reduced riboflavin → 2 Enterochelin + 2 Fe2+ + 2 H+ + Riboflavin | cytosol | - | NONE | -
enterochelin transport (secretion periplasm) | Enterochelin [periplasm] + H+ [periplasm] → Enterochelin [extracellular] + H+ [cytosol] | several | - | NONE | -
enterobactin Fe(III) binding (spontaneous) | Enterochelin + Fe3+ → Fe-enterobactin | extracellular | - | none (spontaneous) | -
ferroxamine transport via ABC system (periplasm) | ATP [cytosol] + ferroxamine [periplasm] + H2O [cytosol] → ADP [cytosol] + ferroxamine [cytosol] + H+ [cytosol] + Phosphate [cytosol] | several | - | Z0162 and Z0163 and Z0164 | -
ferroxamine reductase | Flavin adenine dinucleotide reduced + 2 ferroxamine → Flavin adenine dinucleotide oxidized + 2 Fe2+ + 2 ferroxamine minus Fe(3) + 2 H+ | cytosol | - | NONE | -
ferroxamine (minus Fe3) secretion (to periplasm) | ferroxamine minus Fe(3) [cytosol] + H+ [periplasm] → ferroxamine minus Fe(3) [periplasm] + H+ [cytosol] | several | - | NONE | -
ferroxamine (minus Fe3) secretion (to extracellular) | ferroxamine minus Fe(3) [periplasm] + H+ [periplasm] → ferroxamine minus Fe(3) [extracellular] + H+ [cytosol] | several | - | NONE | -
ferroxamine Fe3-loading reaction (spontaneous) | Fe3+ + ferroxamine minus Fe(3) → ferroxamine | extracellular | - | none (spontaneous) | -
ferroxamine reductase | 2 ferroxamine + Reduced FMN → 2 Fe2+ + 2 ferroxamine minus Fe(3) + FMN + 2 H+ | cytosol | - | NONE | -
ferroxamine reductase | 2 ferroxamine + Reduced riboflavin → 2 Fe2+ + 2 ferroxamine minus Fe(3) + 2 H+ + Riboflavin | cytosol | - | NONE | -
fumurate hydratase | L-Malate ⇌ Fumarate + H2O | cytosol | - | - | -
Hydrogen sulfide oxidation | Hydrogen sulfide + 2 O2 → 2 H+ + Sulfate | cytosol | - | NONE | -
Mercury (Hg+2) ABC transporter (periplasm) | ATP [cytosol] + H2O [cytosol] + Hg2+ [cytosol] → ADP [cytosol] + H+ [cytosol] + Hg2+ [periplasm] + Phosphate [cytosol] | several | - | Z4843 | -
mercury (Hg+2) transport out via proton antiport (periplasm) | H+ [periplasm] + Hg2+ [cytosol] → H+ [cytosol] + Hg2+ [periplasm] | several | - | Z5459 | -
magnesium (Mg+2) transport in/out via proton antiport (periplasm) | 2 H+ [cytosol] + magnesium [periplasm] ⇌ 2 H+ [periplasm] + magnesium [cytosol] | several | - | NONE | -
magnesium (+2) transport in via diffusion | magnesium [periplasm] → magnesium [cytosol] | several | - | Z5333 | -
Magnesium (Mg+2) ABC transporter (ubtake, periplasm) | ATP [cytosol] + H2O [cytosol] + magnesium [periplasm] → ADP [cytosol] + H+ [cytosol] + magnesium [cytosol] + Phosphate [cytosol] | several | - | Z5853 | -
molybdate transport via ABC system (periplasm) | ATP [cytosol] + H2O [cytosol] + Molybdate [periplasm] → ADP [cytosol] + H+ [cytosol] + Molybdate [cytosol] + Phosphate [cytosol] | several | - | (Z0933 and Z0934 and Z0935) or (Z3687 and Z3688 and Z3689 and Z5462) or (Z3687 and Z3688 and Z3689 and Z3690) | -
nitrious oxide transport (diffusion) | Nitrous oxide [periplasm] ⇌ Nitrous oxide [cytosol] | several | - | none (spontaneous) | -
sodium transport out via proton antiport (cytoplasm to periplasm) | H+ [periplasm] + Sodium [cytosol] → H+ [cytosol] + Sodium [periplasm] | several | - | (Z1069) or (Z1991) | -
sodium proton antiporter (H:NA is 1.5) (periplasm) | 3 H+ [periplasm] + 2 Sodium [cytosol] → 3 H+ [cytosol] + 2 Sodium [periplasm] | several | - | Z1949 | -
sodium proton antiporter (H:NA is 2) (periplasm) | 2 H+ [periplasm] + Sodium [cytosol] → 2 H+ [cytosol] + Sodium [periplasm] | several | - | Z0018 | -
ammonia reversible transport (periplasm) | Ammonium [periplasm] ⇌ Ammonium [cytosol] | several | - | (Z0563) or (spontaneous) | -
NO transport (diffusion) | Nitric oxide [periplasm] ⇌ Nitric oxide [cytosol] | several | - | none (spontaneous) | -
o2 transport via diffusion (periplasm) | O2 [periplasm] ⇌ O2 [cytosol] | several | - | none (spontaneous) | -
phosphate reversible transport via symport (periplasm) | H+ [periplasm] + Phosphate [periplasm] ⇌ H+ [cytosol] + Phosphate [cytosol] | several | - | Z4893 | -
phosphate transport via ABC system (uptake, periplasm) | ATP [cytosol] + H2O [cytosol] + Phosphate [periplasm] → ADP [cytosol] + H+ [cytosol] + 2 Phosphate [cytosol] | several | - | Z5216 and Z5217 and Z5218 and Z5219 | -
SO2 transport via diffusion (periplasm) | sulfur dioxide [periplasm] ⇌ sulfur dioxide [cytosol] | several | - | none (spontaneous) | -
sulfate transport via ABC system (periplasm) | ATP [cytosol] + H2O [cytosol] + Sulfate [periplasm] → ADP [cytosol] + H+ [cytosol] + Phosphate [cytosol] + Sulfate [cytosol] | several | - | (Z3687 and Z3688 and Z3689 and Z3690) or (Z0933 and Z0934 and Z0935) or (Z3687 and Z3688 and Z3689 and Z5462) | -
thiosulfate transport via ABC system (periplasm) | ATP [cytosol] + H2O [cytosol] + Thiosulfate [periplasm] → ADP [cytosol] + H+ [cytosol] + Phosphate [cytosol] + Thiosulfate [cytosol] | several | - | (Z3687 and Z3688 and Z3689 and Z3690) or (Z3687 and Z3688 and Z3689 and Z5462) | -
tungstate transport via ABC system (periplasm) | ATP [cytosol] + H2O [cytosol] + tungstate [periplasm] → ADP [cytosol] + H+ [cytosol] + Phosphate [cytosol] + tungstate [cytosol] | several | - | Z0933 and Z0934 and Z0935 | -
Cadmium (Cd+2) ABC transporter (periplasm) | ATP [cytosol] + Cadmium [cytosol] + H2O [cytosol] → ADP [cytosol] + Cadmium [periplasm] + H+ [cytosol] + Phosphate [cytosol] | several | - | Z4843 | -
cadmium (+2) transport in via permease (no H+) | Cadmium [periplasm] → Cadmium [cytosol] | several | - | Z4397 | -
cadmium (Cd+2) transport out via proton antiport (periplasm) | Cadmium [cytosol] + H+ [periplasm] → Cadmium [periplasm] + H+ [cytosol] | several | - | (Z0922) or (Z5459) | -
Cobalt (Co+2) ABC transporter (periplasm) | ATP [cytosol] + Co2+ [cytosol] + H2O [cytosol] → ADP [cytosol] + Co2+ [periplasm] + H+ [cytosol] + Phosphate [cytosol] | several | - | Z4843 | -
cobalt transport in via permease (no H+) | Co2+ [periplasm] → Co2+ [cytosol] | several | - | (Z4397) or (Z5333) | -
cobalt (Co+2) transport out via proton antiport (periplasm) | Co2+ [cytosol] + H+ [periplasm] → Co2+ [periplasm] + H+ [cytosol] | several | - | (Z5459) or (Z0922) | -
Potassium ABC transporter (periplasm) | ATP [cytosol] + H2O [cytosol] + potassium [periplasm] → ADP [cytosol] + H+ [cytosol] + potassium [cytosol] + Phosphate [cytosol] | several | - | Z0843 and Z0844 and Z0845 | -
potassium transport out via proton antiport (periplasm) | H+ [periplasm] + potassium [cytosol] → H+ [cytosol] + potassium [periplasm] | several | - | (Z1991) or (Z1069) or (Z4710) or (Z0053) | -
potassium transport in via proton symport (periplasm) | H+ [periplasm] + potassium [periplasm] → H+ [cytosol] + potassium [cytosol] | several | - | (Z2028) or (Z5248) or (Z2499 and Z4660 and Z5371) | -
manganese (Mn+2) transport out via proton antiport (periplasm) | H+ [periplasm] + Mn2+ [cytosol] → H+ [cytosol] + Mn2+ [periplasm] | several | - | (Z5459) or (Z0922) | -
manganese transport in via permease (no H+) | Mn2+ [periplasm] → Mn2+ [cytosol] | several | - | Z4397 | -
Nickle (Ni+2) ABC transporter (periplasm) | ATP [cytosol] + H2O [cytosol] + nickel [cytosol] → ADP [cytosol] + H+ [cytosol] + nickel [periplasm] + Phosphate [cytosol] | several | - | Z4843 | -
nickel (+2) transport in via permease (no H+) | nickel [periplasm] → nickel [cytosol] | several | - | Z5333 | -
nickle (Ni+2) transport out via proton antiport (periplasm) | H+ [periplasm] + nickel [cytosol] → H+ [cytosol] + nickel [periplasm] | several | - | (Z5459) or (Z0922) | -
nickel transport via ABC system (uptake, periplasm) | ATP [cytosol] + H2O [cytosol] + nickel [periplasm] → ADP [cytosol] + H+ [cytosol] + nickel [cytosol] + Phosphate [cytosol] | several | - | (Z4868 and Z4869 and Z4870 and Z4871 and Z4872) or (Z5853) | -
nitrite transport in via proton symport, reversible (periplasm) | H+ [periplasm] + Nitrite [periplasm] ⇌ H+ [cytosol] + Nitrite [cytosol] | several | - | (Z4728) or (Z2000) | -
nitrate transport in via nitrite antiport (periplasm) | Nitrite [cytosol] + Nitrate [periplasm] → Nitrite [periplasm] + Nitrate [cytosol] | several | - | (Z2000) or (Z2243) | -
Zinc (Zn+2) ABC transporter (periplasm) | ATP [cytosol] + H2O [cytosol] + Zinc [cytosol] → ADP [cytosol] + H+ [cytosol] + Phosphate [cytosol] + Zinc [periplasm] | several | - | Z4843 | -
zinc transport in via permease (no H+) | Zinc [periplasm] → Zinc [cytosol] | several | - | Z4397 | -
zinc (Zn+2) transport out via proton antiport (periplasm) | H+ [periplasm] + Zinc [cytosol] → H+ [cytosol] + Zinc [periplasm] | several | - | (Z0922) or (Z5459) | -
zinc (Zn+2) transport via ABC system (periplasm) | ATP [cytosol] + H2O [cytosol] + Zinc [periplasm] → ADP [cytosol] + H+ [cytosol] + Phosphate [cytosol] + Zinc [cytosol] | several | - | Z2909 and Z2910 and Z2911 | -